Gut microbiome atlas model msp_0777: Fatty acid biosynthesis
Organism: Clostridiales bacterium RUG303 & RUG439 & RUG453 / Firmicutes bacterium CAG:129 (metagenomic species pangenome msp_0777)
18 reactions.
The model file names no subsystems; reactions are grouped by the subsystem or pathway that their identifiers have in BiGG, VMH, KEGG or MetaCyc, so a group may be only a fragment of its pathway.

1. Acetyl-CoA:carbon-dioxide ligase (ADP-forming) (rxn00533), EC 6.4.1.2
   ATP + Acetyl-CoA + H2CO3 ⇌ ADP + Phosphate + H+ + Malonyl-CoA  (cytosol)

2. Palmitate:CoA ligase (AMP-forming) (rxn00947), EC 6.2.1.3
   ATP + CoA + H+ + Palmitate → PPi + AMP + Palmitoyl-CoA  (cytosol)

3. (3R)-3-Hydroxybutanoyl-[acyl-carrier-protein] hydro-lyase (rxn05329), EC 4.2.1.58
   (R)-3-Hydroxybutanoyl-[acyl-carrier protein] ⇌ H2O + But-2-enoyl-[acyl-carrier protein]  (cytosol)

4. (3R)-3-Hydroxypalmitoyl-[acyl-carrier-protein]:NADP+ oxidoreductase (rxn05336), EC 1.1.1.100, 2.3.1.85, 2.3.1.86
   NADPH + H+ + 3-oxohexadecanoyl-acp → NADP + R-3-hydroxypalmitoyl-acyl-carrierprotein-  (cytosol)

5. (3R)-3-Hydroxypalmitoyl-[acyl-carrier-protein] hydro-lyase (rxn05332), EC 2.3.1.85, 2.3.1.86, 4.2.1.61
   R-3-hydroxypalmitoyl-acyl-carrierprotein- ⇌ H2O + (2E)-Hexadecenoyl-[acp]  (cytosol)

6. (3R)-3-Hydroxyhexanoyl-[acyl-carrier-protein]:NADP+ oxidoreductase (rxn05337), EC 1.1.1.100, 2.3.1.85, 2.3.1.86
   NADPH + H+ + 3-Oxohexanoyl-[acp] → NADP + D-3-Hydroxyhexanoyl-[acp]  (cytosol)

7. (3R)-3-Hydroxybutanoyl-[acyl-carrier-protein] hydro-lyase (rxn05330), EC 2.3.1.85, 2.3.1.86, 4.2.1.58
   D-3-Hydroxyhexanoyl-[acp] ⇌ H2O + (2E)-Hexenoyl-[acp]  (cytosol)

8. (3R)-3-Hydroxydecanoyl-[acyl-carrier-protein]:NADP+ oxidoreductase (rxn05338), EC 1.1.1.100, 2.3.1.85, 2.3.1.86
   NADPH + H+ + 3-oxodecanoyl-acp → NADP + (R)-3-Hydroxydecanoyl-[acyl-carrier protein]  (cytosol)

9. (3R)-3-Hydroxybutanoyl-[acyl-carrier-protein] hydro-lyase (rxn05333), EC 2.3.1.85, 2.3.1.86, 4.2.1.58, 4.2.1.60, 4.2.1.61
   (R)-3-Hydroxydecanoyl-[acyl-carrier protein] ⇌ H2O + (2E)-Decenoyl-[acp]  (cytosol)

10. (3R)-3-Hydroxybutanoyl-[acyl-carrier protein]:NADP+ oxidoreductase (rxn05339), EC 1.1.1.100, 2.3.1.85, 2.3.1.86
   NADP + (R)-3-Hydroxybutanoyl-[acyl-carrier protein] ⇌ NADPH + H+ + Acetoacetyl-ACP  (cytosol)

11. (3R)-3-Hydroxydodecanoyl-[acyl-carrier-protein]:NADP+ oxidoreductase (rxn05340), EC 1.1.1.100, 2.3.1.85, 2.3.1.86
   NADPH + H+ + 3-oxododecanoyl-acp → NADP + D-3-Hydroxydodecanoyl-[acp]  (cytosol)

12. (3R)-3-Hydroxybutanoyl-[acyl-carrier-protein] hydro-lyase (rxn05331), EC 2.3.1.85, 2.3.1.86, 4.2.1.58, 4.2.1.60, 4.2.1.61
   D-3-Hydroxydodecanoyl-[acp] ⇌ H2O + (2E)-Dodecenoyl-[acp]  (cytosol)

13. (3R)-3-Hydroxyoctanoyl-[acyl-carrier-protein]:NADP+ oxidoreductase (rxn05341), EC 1.1.1.100, 2.3.1.85, 2.3.1.86
   NADPH + H+ + 3-oxooctanoyl-acp → NADP + (R)-3-Hydroxyoctanoyl-[acyl-carrier protein]  (cytosol)

14. (3R)-3-Hydroxybutanoyl-[acyl-carrier-protein] hydro-lyase (rxn05334), EC 2.3.1.85, 2.3.1.86, 4.2.1.58, 4.2.1.59, 4.2.1.61
   (R)-3-Hydroxyoctanoyl-[acyl-carrier protein] ⇌ H2O + (2E)-Octenoyl-[acp]  (cytosol)

15. (3R)-3-Hydroxytetradecanoyl-[acyl-carrier-protein]:NADP+ (rxn05342), EC 1.1.1.100, 2.3.1.85, 2.3.1.86
   NADPH + H+ + 3-oxotetradecanoyl-acp → NADP + HMA  (cytosol)

16. (3R)-3-Hydroxypalmitoyl-[acyl-carrier-protein] hydro-lyase (rxn05335), EC 2.3.1.85, 2.3.1.86, 4.2.1.61
   HMA ⇌ H2O + (2E)-Tetradecenoyl-[acp]  (cytosol)

17. 3oxoacyl-acp reductase (c18:0) (rxn07577), EC 1.1.1.100
   NADPH + H+ + 3-Oxostearoyl-[acp] → NADP + 3-Hydroxystearoyl-[acp]  (cytosol)

18. 3hydroxyacyl-acp dehydratase (c18:0) (rxn07578), EC 4.2.1.-
   H2O + (2E)-Octadecenoyl-[acp] → 3-Hydroxystearoyl-[acp]  (cytosol)